Pathway: Degradation of flavonoids - Bacteroides thetaiotaomicron 7330
KEGG pathway btho00946
Organism: Bacteroides thetaiotaomicron 7330 (Prokaryotes > Bacteria > Bacteroidota > Bacteroides)
Genes are placed on KEGG's reference pathway by orthology. The organism may not use every step.
Class: Metabolism > Biosynthesis of other secondary metabolites

Reactions
  Daidzin => Daidzein. Daidzin + H2O <=> Daidzein + beta-D-Glucose (R13051, EC 3.2.1.21). Catalysed by beta-glucosidase: xyl3A_1 (Btheta7330_00111), bglX_1 (Btheta7330_01140), bglX_2 (Btheta7330_01234), xyl3A_2 (Btheta7330_01236), bglX_3 (Btheta7330_03271), bglX_4 (Btheta7330_04370), bglX_5 (Btheta7330_04719), bglB_2 (Btheta7330_04985).
  Genistin => Genistein. Genistin + H2O <=> Genistein + beta-D-Glucose (R13052, EC 3.2.1.21). Catalysed by beta-glucosidase: xyl3A_1, bglX_1, bglX_2, xyl3A_2, bglX_3, bglX_4, bglX_5, bglB_2.
  Rutin => Isoquercitrin. Rutin + H2O <=> Isoquercitrin + beta-L-Rhamnose (R13063, EC 3.2.1.40). Catalysed by alpha-L-rhamnosidase: nanB (Btheta7330_02628), Btheta7330_04149, Btheta7330_04382, Btheta7330_04383.
  Isoquercitrin => Quercetin. Isoquercitrin + H2O <=> Quercetin + beta-D-Glucose (R13065, EC 3.2.1.21). Catalysed by beta-glucosidase: xyl3A_1, bglX_1, bglX_2, xyl3A_2, bglX_3, bglX_4, bglX_5, bglB_2.
  Naringin => Naringenin 7-O-beta-D-glucoside. Naringin + H2O <=> Naringenin 7-O-beta-D-glucoside + beta-L-Rhamnose (R13064, EC 3.2.1.40). Catalysed by alpha-L-rhamnosidase: nanB, Btheta7330_04149, Btheta7330_04382, Btheta7330_04383.
  Naringenin 7-O-beta-D-glucoside => Naringenin. Naringenin 7-O-beta-D-glucoside + H2O <=> Naringenin + beta-D-Glucose (R13081, EC 3.2.1.21). Catalysed by beta-glucosidase: xyl3A_1, bglX_1, bglX_2, xyl3A_2, bglX_3, bglX_4, bglX_5, bglB_2.
